SRR9219888.asm1 (Gibbons-Lab/2021_microbiome_course_data): Inorganic polyphosphates metabolism
Organism: an organism or community that the file does not name
3 reactions and 2 genes.
The model file names no subsystems; reactions are grouped by the subsystem or pathway that their identifiers have in BiGG, VMH, KEGG or MetaCyc, so a group may be only a fragment of its pathway.

reaction | equation | compartment | EC | gene rule | PMID
Inorganic diphosphatase | H2O + Diphosphate => 2 Phosphate + H+ | cytosol | - | k141_253_25 | -
Polyphosphate utilization  GDP dependent | 47 GDP + Polyphosphate 50 => 47 GTP + Inorganic triphosphate | cytosol | - | k141_132_44 | -
Polyphosphate kinase  PolyP synthesis | 47 ATP + Inorganic triphosphate <=> 47 ADP + Polyphosphate 50 | cytosol | - | k141_132_44 | -